Cofactor and Prosthetic Group Biosynthesis in Bacteroides thetaiotaomicron VPI-5482
Subsystem of iAH991_bigg_view (Unsaif/metabolic_modelling_advancements), a genome-scale metabolic model of Bacteroides thetaiotaomicron VPI-5482. It holds 90 reactions and 72 genes.

1. acyl-carrier protein synthase, EC 2.7.8.7
   Coenzyme A + apoprotein => proton + acyl carrier protein + Adenosine 3,5-bisphosphate  (cytosol)

2. 4-aminobenzoate synthase, EC 4.1.3.38
   4-amino-4-deoxychorismate => proton + pyruvate + 4-Aminobenzoate  (cytosol)
   Genes: BT_0768

3. 1-deoxy-D-xylulose 5-phosphate synthase, EC 2.2.1.7
   proton + pyruvate + Glyceraldehyde 3-phosphate => CO2 + 1-deoxy-D-xylulose 5-phosphate  (cytosol)
   Genes: BT_1403 or BT_4099

4. 1-deoxy-D-xylulose reductoisomerase, EC 1.1.1.267
   proton + Nicotinamide adenine dinucleotide phosphate - reduced + 1-deoxy-D-xylulose 5-phosphate => Nicotinamide adenine dinucleotide phosphate + 2-C-methyl-D-erythritol 4-phosphate  (cytosol)
   Genes: BT_2002

5. 2-C-methyl-D-erythritol 4-phosphate cytidylyltransferase, EC 2.7.7.60
   proton + CTP + 2-C-methyl-D-erythritol 4-phosphate => Diphosphate + 4-(cytidine 5-diphospho)-2-C-methyl-D-erythritol  (cytosol)
   Genes: BT_1651 or BT_2881 or BT_3923

6. 4-(cytidine 5'-diphospho)-2-C-methyl-D-erythritol kinase, EC 2.7.1.148
   ATP(4-) + 4-(cytidine 5-diphospho)-2-C-methyl-D-erythritol => proton + ADP + 2-phospho-4-(cytidine 5-diphospho)-2-C-methyl-D-erythritol  (cytosol)
   Genes: BT_0624

7. 2-C-methyl-D-erythritol 2,4-cyclodiphosphate synthase, EC 4.6.1.12
   2-phospho-4-(cytidine 5-diphospho)-2-C-methyl-D-erythritol => CMP + 2-C-methyl-D-erythritol 2,4-cyclodiphosphate  (cytosol)
   Genes: BT_3884

8. 2C-methyl-D-erythritol 2,4 cyclodiphosphate dehydratase, EC 1.17.7.1
   Nicotinamide adenine dinucleotide - reduced + 2-C-methyl-D-erythritol 2,4-cyclodiphosphate => H2O + Nicotinamide adenine dinucleotide + 1-hydroxy-2-methyl-2-(E)-butenyl 4-diphosphate  (cytosol)
   Genes: BT_2517

9. 1-hydroxy-2-methyl-2-(E)-butenyl 4-diphosphate reductase (dmpp), EC 1.17.1.2
   proton + Nicotinamide adenine dinucleotide - reduced + 1-hydroxy-2-methyl-2-(E)-butenyl 4-diphosphate => H2O + Nicotinamide adenine dinucleotide + Dimethylallyl diphosphate  (cytosol)
   Genes: BT_2061

10. dimethylallyltranstransf erase, EC 2.5.1.1
   Dimethylallyl diphosphate + Isopentenyl diphosphate => Diphosphate + Geranyl diphosphate  (cytosol)
   Genes: BT_3261 or BT_2058

11. geranyltranstransferase, EC 2.5.1.10
   Isopentenyl diphosphate + Geranyl diphosphate => Diphosphate + Farnesyl diphosphate  (cytosol)
   Genes: BT_3261 or BT_2058

12. trans,trans-Farnesyl-diphosphateisopentenyl -diphosphate, EC 2.5.1.29
   Isopentenyl diphosphate + Farnesyl diphosphate => Diphosphate + Geranylgeranyl diphosphate  (cytosol)
   Genes: BT_3261 or BT_2058

13. geranylgeranyltranstran sferase, EC 2.5.1.81
   Isopentenyl diphosphate + Geranylgeranyl diphosphate => Diphosphate + all-trans-Pentaprenyl diphosphate  (cytosol)
   Genes: BT_3261 or BT_2058

14. trans-pentaprenyltranstransfer ase, EC 2.5.1.33
   Isopentenyl diphosphate + all-trans-Pentaprenyl diphosphate => Diphosphate + all-trans-Hexaprenyl diphosphate  (cytosol)
   Genes: BT_3261 or BT_2058

15. trans-hexaprenyltranstransfer ase, EC 2.5.1.30
   Isopentenyl diphosphate + all-trans-Hexaprenyl diphosphate => Diphosphate + all-trans-Heptaprenyl diphosphate  (cytosol)
   Genes: BT_3261 or BT_2058

16. all-trans-Heptaprenyltransferase, EC 2.5.1.90
   Isopentenyl diphosphate + all-trans-Heptaprenyl diphosphate => Diphosphate + all-trans-Octaprenyl diphosphate  (cytosol)
   Genes: BT_3261 or BT_2058

17. 1,4-dihydroxy-2-naphthoate octaprenyltransferase (demethylmenaquinone 10)
   1,4-Dihydroxy-2-naphthoate + all-trans-Octaprenyl diphosphate => proton + 2 CO2 + Diphosphate + 2-Demethylmenaquinone 10  (cytosol)
   Evidence: PMID 6102980

18. S-adenosylmethione:2-demthylmenaquinone methyltransferase (menaquinone 10)
   proton + S-Adenosyl-L-methionine + 2-Demethylmenaquinone 10 => S-Adenosyl-L-homocysteine + Menaquinol 10  (cytosol)
   Genes: BT_0853 or BT_4216
   Evidence: PMID 6102980

19. 1,4-dihydroxy-2-naphthoate octaprenyltransferase (demethylmenaquinone 11)
   1,4-Dihydroxy-2-naphthoate + all-trans-Octaprenyl diphosphate => proton + 8 CO2 + Diphosphate + 2-Demethylmenaquinone 11  (cytosol)
   Evidence: PMID 6102980

20. S-adenosylmethione:2-demthylmenaquinone methyltransferase (menaquinone 11)
   proton + S-Adenosyl-L-methionine + 2-Demethylmenaquinone 11 => S-Adenosyl-L-homocysteine + Menaquinol 11  (cytosol)
   Genes: BT_0853 or BT_4216
   Evidence: PMID 6102980

21. 1,4-dihydroxy-2-naphthoate octaprenyltransferase, EC 2.5.1.-
   proton + 1,4-Dihydroxy-2-naphthoate + all-trans-Octaprenyl diphosphate => CO2 + Diphosphate + 2-Demethylmenaquinol 8  (cytosol)
   Genes: BT_2014 or BT_2015
   Evidence: PMID 6102980

22. S-adenosylmethione:2-demthylmenaquinole methyltransferase (menaquinone 8), EC 2.1.1.-
   S-Adenosyl-L-methionine + 2-Demethylmenaquinol 8 => proton + S-Adenosyl-L-homocysteine + Menaquinol 8  (cytosol)
   Genes: BT_0853 or BT_4216
   Evidence: PMID 6102980

23. 1,4-dihydroxy-2-naphthoate octaprenyltransferase (demethylmenaquinone 7)
   1,4-Dihydroxy-2-naphthoate + all-trans-Octaprenyl diphosphate => proton + CO2 + Diphosphate + 2-Demethylmenaquinone 7  (cytosol)
   Genes: BT_2014 or BT_2015
   Evidence: PMID 6102980

24. S-adenosylmethione:2-demthylmenaquinone methyltransferase (menaquinone 7)
   proton + S-Adenosyl-L-methionine + 2-Demethylmenaquinone 7 => S-Adenosyl-L-homocysteine + Menaquinol 7  (cytosol)
   Genes: BT_0853 or BT_4216
   Evidence: PMID 6102980

25. 1,4-dihydroxy-2-naphthoate octaprenyltransferase (demethylmenaquinone 9)
   1,4-Dihydroxy-2-naphthoate + all-trans-Octaprenyl diphosphate => proton + CO2 + Diphosphate + 2-Demethylmenaquinone 9  (cytosol)
   Genes: BT_2014 or BT_2015
   Evidence: PMID 6102980

26. S-adenosylmethione:2-demthylmenaquinone methyltransferase (menaquinone 9)
   proton + S-Adenosyl-L-methionine + 2-Demethylmenaquinone 9 => S-Adenosyl-L-homocysteine + Menaquinol 9  (cytosol)
   Genes: BT_0853 or BT_4216
   Evidence: PMID 6102980

27. Undecaprenyl diphosphate synthase, EC 2.5.1.31
   8 Isopentenyl diphosphate + Farnesyl diphosphate => 8 Diphosphate + Undecaprenyl diphosphate  (cytosol)
   Genes: BT_3726

28. isopentenyl-diphosphate D-isomerase, EC 5.3.3.2
   Isopentenyl diphosphate <=> Dimethylallyl diphosphate  (cytosol)
   Genes: BT_3972

29. 4-hydroxy-3-methylbut-2-enyl diphosphate reductase (NADP), EC 1.17.1.2
   proton + Nicotinamide adenine dinucleotide phosphate - reduced + 1-hydroxy-2-methyl-2-(E)-butenyl 4-diphosphate => H2O + Nicotinamide adenine dinucleotide phosphate + Dimethylallyl diphosphate  (cytosol)
   Genes: BT_2061

30. 1-hydroxy-2-methyl-2-(E)-butenyl 4-diphosphate reductase (ipdp), EC 1.17.1.2
   proton + Nicotinamide adenine dinucleotide - reduced + 1-hydroxy-2-methyl-2-(E)-butenyl 4-diphosphate => H2O + Nicotinamide adenine dinucleotide + Isopentenyl diphosphate  (cytosol)
   Genes: BT_2061

31. isopentenyl-diphosphateNAD(P)+ oxidoreductase, EC 1.17.1.2
   proton + Nicotinamide adenine dinucleotide phosphate - reduced + 1-hydroxy-2-methyl-2-(E)-butenyl 4-diphosphate => H2O + Nicotinamide adenine dinucleotide phosphate + Isopentenyl diphosphate  (cytosol)
   Genes: BT_2061

32. Pyridoxine 5'-phosphate synthase, EC 2.6.99.2
   O-Phospho-4-hydroxy-L-threonine + Nicotinamide adenine dinucleotide + 1-deoxy-D-xylulose 5-phosphate => 2 H2O + proton + CO2 + hydrogenphosphate + Nicotinamide adenine dinucleotide - reduced + Pyridoxine 5-phosphate  (cytosol)
   Genes: BT_3918 and BT_4374

33. pyridoxine 5'-phosphate oxidase, EC 1.4.3.5
   O2 + Pyridoxine 5-phosphate => Hydrogen peroxide + Pyridoxal 5-phosphate  (cytosol)
   Genes: BT_1577

34. thiazole phosphate synthesis
   ATP(4-) + L-Cysteine + L-Tyrosine + 1-deoxy-D-xylulose 5-phosphate => H2O + proton + L-Alanine + CO2 + AMP + Diphosphate + 4-Hydroxy-benzyl alcohol + 4-Methyl-5-(2-phosphoethyl)-thiazole  (cytosol)
   Genes: (BT_0648 and BT_0651 and BT_0653 and BT_0649) or (BT_0648 and BT_0651 and BT_0653 and BT_1836)

35. thiamine-phosphate diphosphorylase, EC 2.5.1.3
   proton + 2-Methyl-4-amino-5-hydroxymethylpyrimidine diphosphate + 4-Methyl-5-(2-phosphoethyl)-thiazole => Diphosphate + Thiamin monophosphate  (cytosol)
   Genes: BT_0652 or BT_0647

36. 8-amino-7-oxononanoate synthase, EC 2.3.1.47
   proton + L-Alanine + Pimeloyl-CoA <=> Coenzyme A + CO2 + 8-Amino-7-oxononanoate  (cytosol)
   Genes: BT_0870 or BT_1443
   Evidence: PMID 20693992

37. adenosylmethionine-8-amino-7-oxononanoate transaminase, EC 2.6.1.62
   8-Amino-7-oxononanoate + S-Adenosyl-L-methionine <=> S-Adenosyl-4-methylthio-2-oxobutanoate + 7,8-Diaminononanoate  (cytosol)
   Genes: BT_1442
   Evidence: PMID 4853401, 20693992

38. dethiobiotin synthase, EC 6.3.3.3
   CO2 + ATP(4-) + 7,8-Diaminononanoate => 3 proton + hydrogenphosphate + ADP + Dethiobiotin  (cytosol)
   Genes: BT_1446
   Evidence: PMID 4853401

39. Biotin synthase, EC 2.8.1.6
   S-Adenosyl-L-methionine + Dethiobiotin + Sulfur => proton + 5-Deoxyadenosine + Biotin + L-Methionine  (cytosol)
   Genes: BT_1442
   Evidence: PMID 4853401, 20693992

40. 5'-deoxyadenosine nuclosidase
   H2O + 5-Deoxyadenosine => 5-deoxyribose + Adenine  (cytosol)
   Genes: BT_4451
   Evidence: PMID 21166890

41. S-adenosylmethione:2-demthylmenaquinone methyltransferase (menaquinone 8)
   proton + S-Adenosyl-L-methionine + 2-Demethylmenaquinone 8 => S-Adenosyl-L-homocysteine + Menaquinol 8  (cytosol)
   Genes: BT_0853 or BT_4216
   Evidence: PMID 6102980

42. aspartate 1-decarboxylase, EC 4.1.1.15
   proton + L-Aspartate => CO2 + beta-Alanine  (cytosol)
   Genes: BT_4309

43. pantothenate synthase, EC 6.3.2.1
   ATP(4-) + beta-Alanine + (R)-Pantoate => proton + AMP + Diphosphate + (R)-Pantothenate  (cytosol)
   Genes: BT_4308
   Evidence: PMID 4853401

44. pantothenate kinase, EC 2.7.1.33
   ATP(4-) + (R)-Pantothenate => proton + ADP + D-4-Phosphopantothenate  (cytosol)
   Genes: BT_4366

45. phosphopantothenate-cysteine ligase, EC 6.3.2.5
   L-Cysteine + CTP + D-4-Phosphopantothenate => proton + Diphosphate + CMP + N-((R)-4-Phosphopantothenoyl)-L-cysteine  (cytosol)
   Genes: BT_1362

46. phosphopantothenoylcy steine decarboxylase, EC 4.1.1.36
   proton + N-((R)-4-Phosphopantothenoyl)-L-cysteine => CO2 + Pantetheine 4-phosphate  (cytosol)
   Genes: BT_1362

47. Phosphopantetheine adenylyltransferase (EC 2.7.7.3)
   proton + ATP(4-) + Pantetheine 4-phosphate <=> Diphosphate + Dephospho-CoA  (cytosol)
   Genes: BT_3034

48. dephospho-CoA kinase, EC 2.7.1.24
   ATP(4-) + Dephospho-CoA => proton + Coenzyme A + ADP  (cytosol)
   Genes: BT_4594

49. phosphopantothenate-cysteine ligase, EC 6.3.2.5
   ATP(4-) + L-Cysteine + D-4-Phosphopantothenate => proton + AMP + Diphosphate + N-((R)-4-Phosphopantothenoyl)-L-cysteine  (cytosol)
   Genes: BT_1362

50. L-aspartate oxidase, EC 1.4.3.16
   H2O + L-Aspartate + O2 => Ammonium + Hydrogen peroxide + Oxaloacetate  (cytosol)
   Genes: BT_3184
   Evidence: PMID 11863440

51. L-aspartate oxidase, EC 1.4.3.16
   Fumarate + L-Aspartate => proton + Iminoaspartate + Succinate  (cytosol)
   Genes: BT_3184
   Evidence: PMID 11863440

52. quinolinate synthase, EC 4.1.99.-
   Dihydroxyacetone phosphate + Iminoaspartate => 2 H2O + hydrogenphosphate + Quinolinate  (cytosol)
   Genes: BT_3164

53. L-aspartate oxidase, EC 1.4.3.16
   L-Aspartate + O2 => proton + Hydrogen peroxide + Iminoaspartate  (cytosol)
   Genes: BT_3184

54. cob(I)alamin adenosyltransferase, EC 2.5.1.17
   proton + ATP(4-) + Cob(I)alamin <=> Inorganic triphosphate + Adenosylcobalamin  (cytosol)
   Genes: BT_2760
   Evidence: PMID 148460

55. 3,4-Dihydroxy-2-butanone-4-phosphate synthase, EC 4.1.99.12
   D-Ribulose 5-phosphate => proton + 3,4-dihydroxy-2-butanone 4-phosphate + Formate  (cytosol)
   Genes: BT_2416

56. riboflavin synthase, EC 2.5.1.9
   3,4-dihydroxy-2-butanone 4-phosphate + 4-(1-D-Ribitylamino)-5-aminouracil => 2 H2O + hydrogenphosphate + 6,7-Dimethyl-8-(1-D-ribityl)lumazine  (cytosol)
   Genes: BT_4253
   Evidence: PMID 4853401

57. riboflavin synthase, EC 2.5.1.9
   2 6,7-Dimethyl-8-(1-D-ribityl)lumazine => Riboflavin + 4-(1-D-Ribitylamino)-5-aminouracil  (cytosol)
   Genes: BT_1317
   Evidence: PMID 4853401

58. riboflavin kinase, EC 2.7.1.26
   ATP(4-) + Riboflavin => proton + ADP + FMN  (cytosol)
   Genes: BT_2543

59. FMN adenylyltransferase, EC 2.7.7.2
   proton + ATP(4-) + FMN => Diphosphate + Flavin adenine dinucleotide oxidized  (cytosol)
   Genes: BT_2543

60. dihydrofolate synthase, EC 6.3.2.12
   L-Glutamate + ATP(4-) + Dihydropteroate => proton + hydrogenphosphate + ADP + 7,8-Dihydrofolate  (cytosol)
   Genes: BT_1335

61. 7,8 dihydropteroate synthase (methanopterin), EC 2.5.1.15
   6-hydroxymethyl-dihydropterin pyrophosphate + 4-(B-D-ribofuranosyl)aminobenzene 5-phosphate => Diphosphate + 7,8-dihydropterin-6-ylmethyl-4-(B-D-ribofuranosyl) aminobenzene 5-phosphate  (cytosol)
   Genes: BT_1410

62. 3-Dimethylubiquinonol 3-methyltransferase, EC 2.1.1.64
   S-Adenosyl-L-methionine + 2-Octaprenyl-3-methyl-5-hydroxy-6-methoxy-1,4-benzoquinol => proton + S-Adenosyl-L-homocysteine + Ubiquinol-8  (cytosol)
   Genes: BT_3209
   Evidence: PMID 893348

63. Erythrose 4-phosphate dehydrogenase, EC 1.2.1.72
   H2O + Nicotinamide adenine dinucleotide + D-Erythrose 4-phosphate <=> 2 proton + Nicotinamide adenine dinucleotide - reduced + 4-Phospho-D-erythronate  (cytosol)
   Genes: BT_4263

64. Erythronate 4-phosphate (4per) dehydrogenase, EC 1.1.1.290
   Nicotinamide adenine dinucleotide + 4-Phospho-D-erythronate <=> proton + Nicotinamide adenine dinucleotide - reduced + 2-Oxo-3-hydroxy-4-phosphobutanoate  (cytosol)
   Genes: BT_3361

65. O-Phospho-4-hydroxy-L-threonine:2-oxoglutarate aminotransferase, EC 2.6.1.52
   L-Glutamate + 2-Oxo-3-hydroxy-4-phosphobutanoate <=> 2-Oxoglutarate + O-Phospho-4-hydroxy-L-threonine  (cytosol)
   Genes: BT_1153

66. 2-succinyl-5-enolpyruvyl-6-hydroxy-3-cyclohexene-1-carboxylic-acid synthase, EC 2.2.1.9
   proton + 2-Oxoglutarate + Isochorismate => CO2 + 2-Succinyl-5-enolpyruvyl-6-hydroxy-3-cyclohexene-1-carboxylate  (cytosol)
   Genes: BT_4701

67. 2-succinyl-6-hydroxy-2,4-cyclohexadiene-1-carboxylate synthase, EC 4.2.99.20
   2-Succinyl-5-enolpyruvyl-6-hydroxy-3-cyclohexene-1-carboxylate => pyruvate + 2-Succinyl-6-hydroxy-2,4-cyclohexadiene-1-carboxylate  (cytosol)

68. O-succinylbenzoate-CoA synthase, EC 4.2.1.-
   2-Succinyl-6-hydroxy-2,4-cyclohexadiene-1-carboxylate => H2O + o-Succinylbenzoate  (cytosol)
   Genes: BT_4703

69. o-succinylbenzoate-CoA ligase, EC 6.2.1.26
   Coenzyme A + ATP(4-) + o-Succinylbenzoate => AMP + Diphosphate + O-Succinylbenzoyl-CoA  (cytosol)
   Genes: BT_4704

70. naphthoate synthase, EC 4.1.3.36
   O-Succinylbenzoyl-CoA => Coenzyme A + 1,4-Dihydroxy-2-naphthoate  (cytosol)
   Genes: BT_4702

71. 4-Hydroxy-L-threonine synthase, EC 4.2.3.1
   H2O + O-Phospho-4-hydroxy-L-threonine => 4-Hydroxy-L-threonine + hydrogenphosphate  (cytosol)
   Genes: BT_2401

72. aminomethyltransferase, EC 2.1.2.10
   proton + 5-Formyltetrahydrofolate <=> H2O + 5,10-Methenyltetrahydrofolate  (cytosol)
   Genes: BT_4584

73. GTP cyclohydrolase I, EC 3.5.4.16
   H2O + GTP => proton + 2-Amino-4-hydroxy-6-(erythro-1,2,3-trihydroxypropyl)dihydropteridine triphosphate + Formate  (cytosol)
   Genes: BT_3931

74. GTP cyclohydrolase II, EC 3.5.4.25
   3 H2O + GTP => 2 proton + Diphosphate + Formate + 2,5-Diamino-6-hydroxy-4-(5-phosphoribosylamino)-pyrimidine  (cytosol)
   Genes: BT_2416

75. diaminohydroxyphosph oribosylaminopyrimidin e deaminase, EC 3.5.4.26
   H2O + proton + 2,5-Diamino-6-hydroxy-4-(5-phosphoribosylamino)-pyrimidine => Ammonium + 5-Amino-6-(5-phosphoribosylamino)uracil  (cytosol)
   Genes: BT_3728

76. 5-amino-6-(5-phosphoribosylamino)uracil reductase, EC 1.1.1.193
   proton + Nicotinamide adenine dinucleotide phosphate - reduced + 5-Amino-6-(5-phosphoribosylamino)uracil => Nicotinamide adenine dinucleotide phosphate + 5-Amino-6-(5-phosphoribitylamino)uracil  (cytosol)
   Genes: BT_3728

77. pyrimidine phosphatase, EC 3.1.3.-
   H2O + 5-Amino-6-(5-phosphoribitylamino)uracil => hydrogenphosphate + 4-(1-D-Ribitylamino)-5-aminouracil  (cytosol)

78. GTP diphosphokinase, EC 2.7.6.5
   ATP(4-) + GTP => proton + AMP + Guanosine 3-diphosphate 5-triphosphate  (cytosol)
   Genes: BT_0700 or BT_3998

79. guanosine-5'-triphosphate,3'-diphosphate diphosphatase, EC 3.6.1.40
   H2O + Guanosine 3-diphosphate 5-triphosphate => proton + hydrogenphosphate + Guanosine 3,5-bis(diphosphate)  (cytosol)
   Genes: BT_0540

80. guanosine-3',5'-bis(diphosphate) 3'-diphosphatase, EC 3.1.7.2
   H2O + Guanosine 3,5-bis(diphosphate) => Diphosphate + GDP  (cytosol)
   Genes: BT_3998

81. hydroxymethylpyrimidine kinase (ATP), EC 2.7.1.49
   ATP(4-) + 4-Amino-5-hydroxymethyl-2-methylpyrimidine => proton + ADP + 4-Amino-2-methyl-5-phosphomethylpyrimidine  (cytosol)
   Genes: BT_0790

82. phosphomethylpyrimidine kinase, EC 2.7.4.7
   ATP(4-) + 4-Amino-2-methyl-5-phosphomethylpyrimidine => ADP + 2-Methyl-4-amino-5-hydroxymethylpyrimidine diphosphate  (cytosol)
   Genes: BT_0790

83. isochorismate synthase, EC 5.4.99.6
   chorismate <=> Isochorismate  (cytosol)
   Genes: BT_4700

84. 3-methyl-2-oxobutanoate hydroxymethyltransferase, EC 2.1.2.11
   H2O + 3-Methyl-2-oxobutanoate + 5,10-Methylenetetrahydrofolate => 5,6,7,8-Tetrahydrofolate + 2-Dehydropantoate  (cytosol)
   Genes: BT_0698

85. 2-dehydropantoate 2-reductase, EC 1.1.1.169
   proton + Nicotinamide adenine dinucleotide phosphate - reduced + 2-Dehydropantoate => Nicotinamide adenine dinucleotide phosphate + (R)-Pantoate  (cytosol)
   Genes: BT_2074 or BT_3117

86. NAD diphosphatase, EC 3.6.1.22
   H2O + Nicotinamide adenine dinucleotide => 2 proton + AMP + NMN  (cytosol)
   Genes: BT_1544

87. NAD synthase (nh3), EC 6.3.1.5
   ATP(4-) + Ammonium + Deamino-NAD+ => proton + Nicotinamide adenine dinucleotide + AMP + Diphosphate  (cytosol)
   Genes: BT_0205

88. nicotinic acid mononucleotide pyrophosphorylase, EC 2.4.2.11
   H2O + ATP(4-) + 5-Phospho-alpha-D-ribose 1-diphosphate + Nicotinate => hydrogenphosphate + ADP + Diphosphate + Nicotinate D-ribonucleotide  (cytosol)
   Genes: BT_1913

89. 2-octaprenyl-6-hydroxyphenol methylase, EC 2.1.1.222
   S-Adenosyl-L-methionine + 2-Octaprenyl-6-hydroxyphenol => proton + S-Adenosyl-L-homocysteine + 2-Octaprenyl-6-methoxyphenol  (cytosol)
   Genes: BT_3209
   Evidence: PMID 893348

90. pyridoxamine 5'-phosphate oxidase, EC 1.4.3.5
   H2O + O2 + Pyridoxamine 5-phosphate => Ammonium + Hydrogen peroxide + Pyridoxal 5-phosphate  (cytosol)
   Genes: BT_1577

Genes: BT_2401, BT_4451, BT_0768, BT_1442, BT_0853, BT_4216, BT_0870, BT_1443, BT_3728, BT_4309, BT_3184, BT_2760, BT_0624, BT_2416, BT_1446, BT_1335, BT_2014, BT_2015, BT_1410, BT_3261, BT_2058, BT_2061, BT_3209, BT_4594, BT_2074, BT_3117, BT_2002, BT_1403, BT_4099, BT_4263, BT_2543, BT_4584, BT_3931, BT_0540, BT_0700, BT_3998, BT_0790, BT_4700, BT_3972, BT_2517, BT_3884, BT_1651, BT_2881, BT_3923, BT_0698, BT_1544, BT_0205, BT_1913, BT_4702, BT_1153, BT_4308, BT_1577, BT_3918, BT_4374, BT_3361, BT_4366, BT_1362, BT_3034, BT_3164, BT_4253, BT_1317, BT_4701, BT_4704, BT_4703, BT_0648, BT_0651, BT_0653, BT_0649, BT_1836, BT_0652, BT_0647, BT_3726